One subsystem of Path2Models BMID000000141422, a genome-scale metabolic model of Acidovorax ebreus (strain TPSY): 33 reactions and 95 genes.
The model assigns no subsystems; reactions are grouped by the KEGG pathway of their KEGG reaction, so a group may be only a fragment of its pathway. Arrows are two-way because the pipeline did not curate directions.

- ADP + phosphate + succinyl-CoA(5-) <-> CoA + succinate(2-) + ATP in the intracellular. Succinate:CoA ligase (ADP-forming) (EC 6.2.1.4, 6.2.1.5), encoded by Dtpsy_3391 or Dtpsy_3392.
- H(+) + succinate(2-) + FAD <-> H(+) + FADH2 + fumarate(2-) in the intracellular. Succinate:(acceptor) oxidoreductase (EC 1.3.5.1, 1.3.99.1), encoded by Dtpsy_2283 or Dtpsy_2284 or Dtpsy_2285 or Dtpsy_2286.
- H2O + fumarate(2-) <-> (S)-malate in the intracellular. (S)-malate hydro-lyase (fumarate-forming) (EC 4.2.1.2), encoded by Dtpsy_0974 or Dtpsy_0975 or MetaCyc_GHOO_983_MONOMER.
- H(+) + NADH(2-) + oxaloacetate <-> NAD(+) + (S)-malate in the intracellular. (S)-malate:NAD+ oxidoreductase (EC 1.1.1.299, 1.1.1.37, 1.1.1.38), encoded by Dtpsy_2281 or MetaCyc_GHOO_1286_MONOMER.
- succinyl-CoA(5-) + (S)-malate <-> (S)-malyl-CoA + succinate(2-) in the intracellular. succinyl-CoA:malate CoA-transferase (EC 2.8.3.-), encoded by Dtpsy_3391 or Dtpsy_3392.
- acetyl-CoA(4-) + glyoxylate <-> (S)-malyl-CoA in the intracellular. (3S)-3-carboxy-3-hydroxypropanoyl-CoA glyoxylate-lyase (acetyl-CoA-forming) (EC 4.1.3.24), no gene assigned.
- H(+) + NADH(2-) + acetoacetyl-CoA(4-) <-> (S)-3-hydroxybutanoyl-CoA(4-) + NAD(+) in the intracellular. (S)-3-Hydroxybutanoyl-CoA:NAD+ oxidoreductase (EC 1.1.1.157, 1.1.1.211, 1.1.1.35), encoded by Dtpsy_0573 or Dtpsy_2020 or Dtpsy_3020 or Dtpsy_0476 or Dtpsy_1941.
- H2O + crotonoyl-CoA(4-) <-> (S)-3-hydroxybutanoyl-CoA(4-) in the intracellular. (S)-3-Hydroxybutanoyl-CoA hydro-lyase (EC 4.2.1.-, 4.2.1.116, 4.2.1.17, 4.2.1.55), encoded by Dtpsy_0124 or Dtpsy_2933 or MetaCyc_GHOO_80_MONOMER or MetaCyc_GHOO_124_MONOMER or MetaCyc_GHOO_140_MONOMER or MetaCyc_GHOO_579_MONOMER or MetaCyc_GHOO_1003_MONOMER or MetaCyc_GHOO_1729_MONOMER or MetaCyc_GHOO_1974_MONOMER or MetaCyc_GHOO_2343_MONOMER or MetaCyc_GHOO_2979_MONOMER or MetaCyc_GHOO_3064_MONOMER or MetaCyc_GHOO_3090_MONOMER.
- H(+) + NADH(2-) + (6R)-5,10-methylenetetrahydrofolate <-> 5-methyltetrahydrofolate(2-) + NAD(+) in the intracellular. 5-methyltetrahydrofolate:NAD+ oxidoreductase (EC 1.5.1.20), encoded by Dtpsy_0599 or MetaCyc_GHOO_601_MONOMER.
- H2O + cis-aconitate(3-) <-> isocitrate(3-) in the intracellular. isocitrate hydro-lyase (cis-aconitate-forming) (EC 4.2.1.3), encoded by Dtpsy_1066 or Dtpsy_2080 or Dtpsy_2277.
- CO(2) + 2-oxoglutarate + NADPH <-> NADP(+) + isocitrate(3-) in the intracellular. Isocitrate:NADP+ oxidoreductase (decarboxylating) (EC 1.1.1.42), encoded by Dtpsy_1559 or Dtpsy_1562.
- H(+) + malonyl-CoA(5-) + NADPH <-> CoA + 3-oxopropanoate + NADP(+) in the intracellular. 3-oxopropanoate:NADP+ oxidoreductase (CoA-malonylating) (EC 1.2.1.-, 1.2.1.18, 1.2.1.75), encoded by Dtpsy_1813 or Dtpsy_3456.
- (6R)-5,10-methylenetetrahydrofolate + NADP(+) <-> (6R)-5,10-methenyltetrahydrofolate + NADPH in the intracellular. 5,10-methylenetetrahydrofolate:NADP+ oxidoreductase (EC 1.5.1.5), encoded by Dtpsy_1654 or MetaCyc_GHOO_1684_MONOMER.
- H2O + (6R)-5,10-methenyltetrahydrofolate <-> H(+) + 10-formyltetrahydrofolate(2-) in the intracellular. 5,10-Methenyltetrahydrofolate 5-hydrolase (decyclizing) (EC 3.5.4.9, 6.3.4.3), encoded by Dtpsy_1654 or MetaCyc_GHOO_1684_MONOMER.
- ATP + formate + (6S)-5,6,7,8-tetrahydrofolate <-> 10-formyltetrahydrofolate(2-) + ADP + phosphate in the intracellular. Formate:tetrahydrofolate ligase (ADP-forming) (EC 3.5.4.9, 6.3.4.3), encoded by Dtpsy_2729 or Dtpsy_2907 or MetaCyc_GHOO_1684_MONOMER.
- formate + NADP(+) <-> CO(2) + NADPH in the intracellular. formate:NADP+ oxidoreductase (EC 1.2.1.2, 1.2.1.43), encoded by Dtpsy_2788 or Dtpsy_2790 or Dtpsy_2791 or Dtpsy_2797 or MetaCyc_GHOO_2831_MONOMER or MetaCyc_GHOO_2833_MONOMER or MetaCyc_GHOO_2842_MONOMER.
- H(+) + oxaloacetate + phosphate <-> CO(2) + H2O + phosphoenolpyruvate in the intracellular. phosphate:oxaloacetate carboxy-lyase (adding phosphate;phosphoenolpyruvate-forming) (EC 4.1.1.31), encoded by Dtpsy_2376 or Dtpsy_0097.
- H(+) + CO(2) + reduced ferredoxin + acetyl-CoA(4-) <-> CoA + oxidized ferredoxin + pyruvate in the intracellular. pyruvate:ferredoxin 2-oxidoreductase (CoA-acetylating) (EC 1.2.7.-, 1.2.7.1), encoded by Dtpsy_1140 or Dtpsy_1629 or Dtpsy_1657 or Dtpsy_1658 or Dtpsy_1659 or Dtpsy_1904 or Dtpsy_2097.
- 2 H(+) + CO(2) + 2 reduced ferredoxin + succinyl-CoA(5-) <-> CoA + 2 oxidized ferredoxin + 2-oxoglutarate in the intracellular. 2-oxoglutarate:ferredoxin oxidoreductase (decarboxylating) (EC 1.2.7.3), encoded by Dtpsy_1140 or Dtpsy_1629 or Dtpsy_1659 or Dtpsy_1904 or Dtpsy_1905 or Dtpsy_1906.
- H2O + pyruvate + ATP <-> 2 H(+) + AMP + phosphoenolpyruvate + phosphate in the intracellular. ATP:pyruvate,water phosphotransferase (EC 2.7.9.2), encoded by Dtpsy_2366 or Dtpsy_3305 or MetaCyc_GHOO_2408_MONOMER.
- pyruvate + ATP + bicarbonate <-> H(+) + oxaloacetate + ADP + phosphate in the intracellular. Pyruvate:carbon-dioxide ligase (ADP-forming) (EC 6.4.1.1), encoded by MetaCyc_GHOO_3487_MONOMER.
- CoA + citrate + ATP <-> acetyl-CoA(4-) + oxaloacetate + ADP + phosphate in the intracellular. acetyl-CoA:oxaloacetate C-acetyltransferase [(pro-S)-carboxymethyl-forming, ADP-phosphorylating] (EC 2.3.3.8, 4.1.3.6), encoded by Dtpsy_2288 or Dtpsy_0131 or Dtpsy_2279.
- diphosphate(3-) + AMP + acetyl-CoA(4-) <-> CoA + acetate + ATP in the intracellular. Acetate:CoA ligase (AMP-forming) (EC 6.2.1.1), encoded by Dtpsy_0983 or MetaCyc_GHOO_991_MONOMER.
- acetyl phosphate(2-) + ADP <-> acetate + ATP in the intracellular. ATP:acetate phosphotransferase (EC 2.7.2.1, 2.7.2.15), encoded by Dtpsy_1295 or MetaCyc_GHOO_1319_MONOMER.
- CoA + acetoacetyl-CoA(4-) <-> 2 acetyl-CoA(4-) in the intracellular. Acetyl-CoA:acetyl-CoA C-acetyltransferase (EC 2.3.1.16, 2.3.1.9), encoded by Dtpsy_0032 or Dtpsy_0122 or Dtpsy_0142 or Dtpsy_1542 or Dtpsy_1682 or Dtpsy_1734 or Dtpsy_2019 or Dtpsy_3019 or Dtpsy_3054.
- CoA + acetyl phosphate(2-) <-> acetyl-CoA(4-) + phosphate in the intracellular. acetyl-CoA:phosphate acetyltransferase (EC 2.3.1.8), encoded by Dtpsy_1312 or MetaCyc_GHOO_3530_MONOMER.
- H(+) + malonyl-CoA(5-) + ADP + phosphate <-> acetyl-CoA(4-) + ATP + bicarbonate in the intracellular. Acetyl-CoA:carbon-dioxide ligase (ADP-forming) (EC 6.4.1.2), encoded by Dtpsy_2089 or Dtpsy_2594 or Dtpsy_2948 or Dtpsy_2949 or Dtpsy_3422.
- H(+) + (S)-methylmalonyl-CoA(5-) + ADP + phosphate <-> ATP + bicarbonate + propionyl-CoA(4-) in the intracellular. Propanoyl-CoA:carbon-dioxide ligase (ADP-forming) (EC 6.4.1.3), encoded by Dtpsy_1851 or Dtpsy_1853.
- H2O + cis-aconitate(3-) <-> citrate in the intracellular. citrate hydro-lyase (cis-aconitate-forming) (EC 4.2.1.3, 4.2.1.4), encoded by Dtpsy_1066 or Dtpsy_2080 or Dtpsy_2277 or MetaCyc_GHOO_1076_MONOMER or MetaCyc_GHOO_2114_MONOMER or MetaCyc_GHOO_2319_MONOMER.
- succinyl-CoA(5-) <-> (R)-methylmalonyl-CoA(5-) in the intracellular. (R)-Methylmalonyl-CoA CoA-carbonylmutase (EC 5.4.99.2), encoded by Dtpsy_1849.
- H2O + acryloyl-CoA(4-) <-> 3-hydroxypropanoyl-CoA(4-) in the intracellular. 3-Hydroxypropionyl-CoA hydro-lyase (EC 4.2.1.116, 4.2.1.17), encoded by Dtpsy_0124 or Dtpsy_2933 or MetaCyc_GHOO_1856_MONOMER.
- diphosphate(3-) + 3-hydroxypropanoyl-CoA(4-) + AMP <-> CoA + ATP + 3-hydroxypropanoate in the intracellular. 3-hydroxypropionate:CoA ligase (AMP-forming) (EC 6.2.1.36), encoded by MetaCyc_GHOO_1856_MONOMER.
- (3S)-citramalyl-CoA(5-) <-> mesaconyl-C4-CoA + H2O in the intracellular. (3S)-citramalyl-CoA hydro-lyase (mesaconyl-C4-CoA-forming), encoded by Dtpsy_0137.

Genes: Dtpsy_0983, MetaCyc_GHOO_991_MONOMER, Dtpsy_3391, Dtpsy_3392, Dtpsy_0974, Dtpsy_0975, MetaCyc_GHOO_983_MONOMER, Dtpsy_1066, Dtpsy_2080, Dtpsy_2277, MetaCyc_GHOO_1076_MONOMER, MetaCyc_GHOO_2114_MONOMER, MetaCyc_GHOO_2319_MONOMER, Dtpsy_2281, MetaCyc_GHOO_1286_MONOMER, Dtpsy_0573, Dtpsy_2020, Dtpsy_3020, Dtpsy_0476, Dtpsy_1941, Dtpsy_0124, Dtpsy_2933, MetaCyc_GHOO_80_MONOMER, MetaCyc_GHOO_124_MONOMER, MetaCyc_GHOO_140_MONOMER, MetaCyc_GHOO_579_MONOMER, MetaCyc_GHOO_1003_MONOMER, MetaCyc_GHOO_1729_MONOMER, MetaCyc_GHOO_1974_MONOMER, MetaCyc_GHOO_2343_MONOMER, MetaCyc_GHOO_2979_MONOMER, MetaCyc_GHOO_3064_MONOMER, MetaCyc_GHOO_3090_MONOMER, Dtpsy_0032, Dtpsy_0122, Dtpsy_0142, Dtpsy_1542, Dtpsy_1682, Dtpsy_1734, Dtpsy_2019, Dtpsy_3019, Dtpsy_3054, Dtpsy_1849, Dtpsy_1851, Dtpsy_1853, MetaCyc_GHOO_1856_MONOMER, Dtpsy_1312, MetaCyc_GHOO_3530_MONOMER, Dtpsy_1295, MetaCyc_GHOO_1319_MONOMER, Dtpsy_1559, Dtpsy_1562, Dtpsy_2376, Dtpsy_0097, Dtpsy_2366, Dtpsy_3305, MetaCyc_GHOO_2408_MONOMER, Dtpsy_2089, Dtpsy_2594, Dtpsy_2948, Dtpsy_2949, Dtpsy_3422, Dtpsy_1813, Dtpsy_3456, Dtpsy_2283, Dtpsy_2284, Dtpsy_2285, Dtpsy_2286, Dtpsy_0599, MetaCyc_GHOO_601_MONOMER, Dtpsy_1654, MetaCyc_GHOO_1684_MONOMER, Dtpsy_2729, Dtpsy_2907, Dtpsy_1140, Dtpsy_1629, Dtpsy_1657, Dtpsy_1658, Dtpsy_1659, Dtpsy_1904, Dtpsy_2097, Dtpsy_2288, Dtpsy_0131, Dtpsy_2279, Dtpsy_1905, Dtpsy_1906, Dtpsy_2788, Dtpsy_2790, Dtpsy_2791, Dtpsy_2797, MetaCyc_GHOO_2831_MONOMER, MetaCyc_GHOO_2833_MONOMER, MetaCyc_GHOO_2842_MONOMER, Dtpsy_0137, MetaCyc_GHOO_3487_MONOMER

Subsystem: Carbon fixation pathways in prokaryotes